Glyoxylate and dicarboxylate metabolism in Tolumonas auensis DSM 9187
Subsystem of KBase model GCF_000023065.1, a genome-scale metabolic model of Tolumonas auensis DSM 9187. It holds 11 reactions and 13 genes.
The model file names no subsystems; reactions are grouped by the subsystem or pathway that their identifiers have in BiGG, VMH, KEGG or MetaCyc, so a group may be only a fragment of its pathway.

1. (R)-Glycerate:NAD+ oxidoreductase (rxn01280_c0), EC 1.1.1.60
   NAD + Glycerate ⇌ NADH + H+ + Tartronate semialdehyde  (cytosol)
   Genes: TOLA_RS13085 and TOLA_RS13120

2. (R)-Glycerate:NADP+ oxidoreductase (rxn01281_c0), EC 1.1.1.60
   NADP + Glycerate ⇌ NADPH + H+ + Tartronate semialdehyde  (cytosol)
   Genes: TOLA_RS13085 and TOLA_RS13120

3. (R,R)-tartrate hydro-lyase (oxaloacetate-forming) (rxn00245_c0), EC 4.2.1.32
   Tartrate → H2O + Oxaloacetate  (cytosol)
   Genes: TOLA_RS02165 or TOLA_RS02160

4. (R)-3-Hydroxybutanoyl-CoA:NADP+ oxidoreductase (rxn01453_c0), EC 1.1.1.36
   NADP + (R)-3-Hydroxybutanoyl-CoA ⇌ NADPH + H+ + Acetoacetyl-CoA  (cytosol)
   Genes: TOLA_RS12560

5. hydrogen-peroxide:hydrogen-peroxide oxidoreductase (rxn00006_c0), EC 1.11.1.21, 1.11.1.6
   2 H2O2 → 2 H2O + O2  (cytosol)
   Genes: TOLA_RS05125

6. 4-hydroxy-2-oxoglutarate glyoxylate-lyase (pyruvate-forming) (rxn00328_c0), EC 4.1.3.16, 4.1.3.42
   4-Hydroxy-2-oxoglutarate ⇌ Pyruvate + Glyoxalate  (cytosol)
   Genes: TOLA_RS15645 and TOLA_RS09120 and TOLA_RS03980 and TOLA_RS01220

7. Glycolate:NADP+ oxidoreductase (rxn00324_c0), EC 1.1.1.26, 1.1.1.79
   NADP + Glycolate ⇌ NADPH + Glyoxalate + H+  (cytosol)
   Genes: TOLA_RS09045

8. Glycolate:NAD+ oxidoreductase (rxn00512_c0), EC 1.1.1.26, 1.1.1.29, 1.1.99.14
   NAD + Glycolate ⇌ NADH + Glyoxalate + H+  (cytosol)
   Genes: TOLA_RS09045

9. 10-Formyltetrahydrofolate amidohydrolase (rxn00691_c0), EC 3.5.1.10
   H2O + 10-Formyltetrahydrofolate → Formate + H+ + Tetrahydrofolate  (cytosol)
   Genes: TOLA_RS03295

10. 2-Phosphoglycolate phosphohydrolase (rxn00980_c0), EC 3.1.3.18
   H2O + 2-Phosphoglycolate → Phosphate + Glycolate  (cytosol)
   Genes: TOLA_RS13280

11. glycolaldehyde:NAD+ oxidoreductase (rxn00979_c0), EC 1.2.1.21
   H2O + NAD + Glycolaldehyde → NADH + 2 H+ + Glycolate  (cytosol)

Genes: TOLA_RS13085, TOLA_RS13120, TOLA_RS02165, TOLA_RS02160, TOLA_RS09045, TOLA_RS12560, TOLA_RS05125, TOLA_RS15645, TOLA_RS09120, TOLA_RS03980, TOLA_RS01220, TOLA_RS03295, TOLA_RS13280